One subsystem of iML1515 (jclachance/BOFdat), a genome-scale metabolic model of Escherichia coli str. K-12 substr. MG1655: 366 reactions and 299 genes (part 1 of 3).

- NMN [periplasm] + H2O [cytosol] -> alpha-D-Ribose 5-phosphate [cytosol] + H+ [cytosol] + Nicotinamide [cytosol]. NMN transport via NMN glycohydrolase (periplasm) (EC 3.2.2.14), no gene assigned.
- Pyruvate [periplasm] + H+ [periplasm] <-> Pyruvate [cytosol] + H+ [cytosol]. pyruvate reversible transport via proton symport (periplasm), no gene assigned.
- Xanthine [periplasm] <-> Xanthine [cytosol]. xanthine reversible transport (periplasm), no gene assigned.
- Phosphoenolpyruvate [cytosol] + Sucrose [periplasm] -> Sucrose 6-phosphate [cytosol] + Pyruvate [cytosol]. sucrose transport via PEP:Pyr  (periplasm), encoded by crr [b2417] and ptsH [b2415] and ptsI [b2416] and murP [b2429].
- H2O [cytosol] + ATP [cytosol] + Taurine [periplasm] -> Taurine [cytosol] + H+ [cytosol] + ADP [cytosol] + Phosphate [cytosol]. taurine transport via ABC system (periplasm) (EC 3.6.3.36), encoded by tauA [b0365] and tauC [b0367] and tauB [b0366].
- Thymidine [periplasm] + H+ [periplasm] -> H+ [cytosol] + Thymidine [cytosol]. thymidine transport in via proton symport (periplasm), encoded by nupG [b2964] or nupC [b2393].
- Thymidine [periplasm] + H+ [periplasm] <-> H+ [cytosol] + Thymidine [cytosol]. thymidine transport in via proton symport, reversible (periplasm), encoded by xapB [b2406].
- 2-Oxoglutarate [periplasm] + H+ [periplasm] <-> 2-Oxoglutarate [cytosol] + H+ [cytosol]. 2-oxoglutarate reversible transport via symport (periplasm), encoded by kgtP [b2587].
- H+ [periplasm] + D-Xylose [periplasm] -> H+ [cytosol] + D-Xylose [cytosol]. D-xylose transport in via proton symport (periplasm), encoded by xylE [b4031].
- ATP [cytosol] + H2O [cytosol] + Thiamin [periplasm] -> Thiamin [cytosol] + H+ [cytosol] + ADP [cytosol] + Phosphate [cytosol]. thiamine transport via ABC system (periplasm), encoded by thiQ [b0066] and thiB [b0068] and thiP [b0067].
- Phosphoenolpyruvate [cytosol] + Trehalose [periplasm] -> alpha,alpha'-Trehalose 6-phosphate [cytosol] + Pyruvate [cytosol]. trehalose transport via PEP:Pyr PTS (periplasm) (EC 2.7.1.69), encoded by crr [b2417] and treB [b4240] and ptsI [b2416] and ptsH [b2415].
- Uridine [periplasm] + H+ [periplasm] -> Uridine [cytosol] + H+ [cytosol]. uridine transport in via proton symport (periplasm), encoded by nupG [b2964] or nupC [b2393].
- Uridine [periplasm] + H+ [periplasm] <-> Uridine [cytosol] + H+ [cytosol]. uridine transport in via proton symport, reversible (periplasm), encoded by xapB [b2406].
- Xanthosine [periplasm] + H+ [periplasm] <-> H+ [cytosol] + Xanthosine [cytosol]. Xanthosine transport via proton symport (periplasm), encoded by xapB [b2406].
- H2O [cytosol] + ATP [cytosol] + D-Xylose [periplasm] -> H+ [cytosol] + ADP [cytosol] + Phosphate [cytosol] + D-Xylose [cytosol]. D-xylose transport via ABC system (periplasm), encoded by xylH [b3568] and xylF [b3566] and xylG [b3567].
- L-Xylulose [periplasm] + H+ [periplasm] -> L-Xylulose [cytosol] + H+ [cytosol]. L-xylulose transport in via proton symport (periplasm), encoded by yiaM [b3577] and yiaN [b3578] and yiaO [b3579].
- Cob(I)alamin [periplasm] + H2O [cytosol] + ATP [cytosol] -> Cob(I)alamin [cytosol] + H+ [cytosol] + ADP [cytosol] + Phosphate [cytosol]. Cob(1)alamin transport via ABC system (periplasm) (EC 3.6.3.33), encoded by btuD [b1709] and btuF [b0158] and btuC [b1711].
- Acetoacetate [periplasm] + H+ [periplasm] <-> Acetoacetate [cytosol] + H+ [cytosol]. acetoacetate transport via proton symport  (periplasm), encoded by atoE [b2223].
- Phosphoenolpyruvate [cytosol] + N-Acetyl-D-glucosamine [periplasm] -> Pyruvate [cytosol] + N-Acetyl-D-glucosamine 6-phosphate [cytosol]. N-Acetyl-D-glucosamine transport via PEP:Pyr PTS  (periplasm), encoded by (ptsI [b2416] and crr [b2417] and ptsH [b2415] and ptsG [b1101]) or (ptsH [b2415] and ptsI [b2416] and nagE [b0679]).
- N-Acetyl-D-mannosamine [periplasm] + Phosphoenolpyruvate [cytosol] -> Pyruvate [cytosol] + N-Acetyl-D-mannosamine 6-phosphate [cytosol]. N-acetyl-D-mannosamine transport via PTS  (periplasm), encoded by ptsH [b2415] and manY [b1818] and ptsI [b2416] and manX [b1817] and manZ [b1819].
- H+ [periplasm] + N-Acetylneuraminate [periplasm] -> H+ [cytosol] + N-Acetylneuraminate [cytosol]. N-acetylneuraminate proton symport (periplasm), encoded by nanT [b3224].
- H2O [cytosol] + ATP [cytosol] + meso-2,6-Diaminoheptanedioate [periplasm] -> meso-2,6-Diaminoheptanedioate [cytosol] + H+ [cytosol] + ADP [cytosol] + Phosphate [cytosol]. M-diaminopimelic acid ABC transport (periplasm), no gene assigned.
- CO2 [periplasm] <-> CO2 [cytosol]. CO2 transporter via diffusion (periplasm), spontaneous (no gene).
- Dihydroxyacetone [periplasm] <-> Dihydroxyacetone [cytosol]. Dihydroxyacetone transport via facilitated diffusion (periplasm), no gene assigned.
- Phosphoenolpyruvate [cytosol] + L-Ascorbate [periplasm] -> Pyruvate [cytosol] + L-ascorbate-6-phosphate [cytosol]. L-ascorbate transport via PEP:Pyr PTS (periplasm), encoded by ulaC [b4195] and ulaA [b4193] and ptsH [b2415] and ptsI [b2416] and ulaB [b4194].
- L-Asparagine [periplasm] + H+ [periplasm] <-> L-Asparagine [cytosol] + H+ [cytosol]. L-asparagine reversible transport via proton symport (periplasm), encoded by ansP [b1453].
- H2O [cytosol] + L-Aspartate [periplasm] + ATP [cytosol] -> L-Aspartate [cytosol] + H+ [cytosol] + ADP [cytosol] + Phosphate [cytosol]. L-aspartate transport via ABC system (periplasm) (EC 3.6.3.21), encoded by gltJ [b0654] and gltL [b0652] and gltI [b0655] and gltK [b0653].
- Succinate [cytosol] + L-Aspartate [periplasm] <-> L-Aspartate [cytosol] + Succinate [periplasm]. succinate:aspartate antiporter (periplasm), encoded by dcuA [b4138] or dcuB [b4123] or dcuC [b0621].
- L-Aspartate [periplasm] <-> L-Aspartate [cytosol]. L-aspartate uptake via facillitated diffusion, encoded by dauA [b1206].
- Succinate [periplasm] + 2 H+ [periplasm] -> Succinate [cytosol] + 2 H+ [cytosol]. succinate transport via proton symport (2 H) (periplasm), encoded by dctA [b3528] or satP [b0010].
- Fumarate [periplasm] + Succinate [cytosol] <-> Succinate [periplasm] + Fumarate [cytosol]. succinate:fumarate antiporter (periplasm), encoded by dcuB [b4123] or dcuC [b0621] or dcuA [b4138].
- Fumarate [periplasm] <-> Fumarate [cytosol]. fumarate transport via diffusion in (periplasm), encoded by dauA [b1206].
- L-tartrate [periplasm] + Succinate [cytosol] <-> Succinate [periplasm] + L-tartrate [cytosol]. Tartrate/succinate antiporter (periplasm), encoded by ttdT [b3063].
- Succinate [periplasm] + 3 H+ [periplasm] -> Succinate [cytosol] + 3 H+ [cytosol]. Succintate transport via proton symport (3 H) (periplasm), encoded by dcuB [b4123] or dcuA [b4138].
- Succinate [cytosol] + Citrate [periplasm] -> Succinate [periplasm] + Citrate [cytosol]. Citrate transport via succinate antiport (periplasm), encoded by citT [b0612].
- H+ [periplasm] + Citrate [cytosol] -> Citrate [periplasm] + H+ [cytosol]. citrate transport out via proton antiport (periplasm), no gene assigned.
- L-Malate [periplasm] + Succinate [cytosol] <-> L-Malate [cytosol] + Succinate [periplasm]. succinate:malate antiporter (periplasm), encoded by dcuA [b4138] or dcuB [b4123] or dcuC [b0621].
- L-Malate [cytosol] + H+ [periplasm] -> L-Malate [periplasm] + H+ [cytosol]. L-malate transport out via proton antiport (periplasm), no gene assigned.
- L-Malate [periplasm] + 2 H+ [periplasm] -> L-Malate [cytosol] + 2 H+ [cytosol]. Malate transport via proton symport (2 H) (periplasm), encoded by dctA [b3528].
- L-Malate [periplasm] + 3 H+ [periplasm] -> L-Malate [cytosol] + 3 H+ [cytosol]. Malate transport via proton symport (3 H) (periplasm), encoded by dcuB [b4123] or dcuA [b4138].
- D-tartrate [periplasm] + Succinate [cytosol] <-> Succinate [periplasm] + D-tartrate [cytosol]. succinate:D-tartrate antiporter (periplasm), encoded by dcuB [b4123].
- Succinate [periplasm] <-> Succinate [cytosol]. succinate transport via diffusion in (periplasm), encoded by dauA [b1206].
- L-Aspartate [periplasm] + H+ [periplasm] -> L-Aspartate [cytosol] + H+ [cytosol]. L-aspartate transport in via proton symport (periplasm), encoded by gltP [b4077].
- L-Aspartate [periplasm] + 2 H+ [periplasm] -> L-Aspartate [cytosol] + 2 H+ [cytosol]. Aspartate transport via proton symport (2 H) (periplasm), encoded by dctA [b3528].
- L-Aspartate [periplasm] + 3 H+ [periplasm] -> L-Aspartate [cytosol] + 3 H+ [cytosol]. L-asparate transport via proton symport (3 H) (periplasm), encoded by dcuA [b4138] or dcuB [b4123].
- D-Galactarate [periplasm] + H+ [periplasm] <-> H+ [cytosol] + D-Galactarate [cytosol]. D-galactarte transport via proton symport, reversible (periplasm), encoded by gudP [b2789] or garP [b3127].
- D-Galactose [periplasm] + H+ [periplasm] -> D-Galactose [cytosol] + H+ [cytosol]. D-galactose transport in via proton symport (periplasm), encoded by galP [b2943].
- Phosphoenolpyruvate [cytosol] + D-Sorbitol [periplasm] -> Pyruvate [cytosol] + D-Sorbitol 6-phosphate [cytosol]. D-sorbitol transport via PEP:Pyr PTS (periplasm), encoded by ptsI [b2416] and srlB [b2704] and srlE [b2703] and srlA [b2702] and ptsH [b2415].
- Acetaldehyde [periplasm] <-> Acetaldehyde [cytosol]. acetaldehyde reversible transport (periplasm), spontaneous (no gene).
- Acetate [periplasm] + H+ [periplasm] <-> Acetate [cytosol] + H+ [cytosol]. acetate reversible transport via proton symport (periplasm), encoded by satP [b0010].
- Sodium [periplasm] + Acetate [periplasm] -> Acetate [cytosol] + Sodium [cytosol]. Na+/Acetate symport (periplasm), encoded by actP [b4067].
- Adenine [periplasm] + H+ [periplasm] <-> Adenine [cytosol] + H+ [cytosol]. adenine transport via proton symport (reversible) (periplasm), encoded by xanP [b3654] or adeP [b3714] or adeQ [b3664].
- H+ [periplasm] + Adenosine [periplasm] -> Adenosine [cytosol] + H+ [cytosol]. adenosine transport in via proton symport (periplasm), encoded by nupG [b2964] or nupC [b2393].
- H+ [periplasm] + Adenosine [periplasm] <-> Adenosine [cytosol] + H+ [cytosol]. adenosine transport in via proton symport, reversible (periplasm), encoded by xapB [b2406].
- H2O [cytosol] + ATP [cytosol] + D-Allose [periplasm] -> D-Allose [cytosol] + H+ [cytosol] + ADP [cytosol] + Phosphate [cytosol]. D-allose transport via ABC system (periplasm), encoded by alsA [b4087] and alsB [b4088] and alsC [b4086].
- H+ [periplasm] + Allantoin [periplasm] <-> Allantoin [cytosol] + H+ [cytosol]. allantoin transport in via proton symport (periplasm), encoded by allW [b0511].
- Guanine [periplasm] <-> Guanine [cytosol]. Guanine transport via diffusion (periplasm), encoded by ghxQ [b4464] or ghxP [b4064].
- Hypoxanthine [periplasm] <-> Hypoxanthine [cytosol]. Hypoxanthine transport (periplasm), encoded by ghxP [b4064] or ghxQ [b4464].
- Nicotinate [periplasm] -> Nicotinate [cytosol]. Nicotinic acid uptake (periplasm), no gene assigned.
- L-Carnitine [periplasm] + gamma-butyrobetaine [cytosol] -> L-Carnitine [cytosol] + gamma-butyrobetaine [periplasm]. Carnitine/butyrobetaine antiporter (periplasm), encoded by caiT [b0040].
- L-Carnitine [periplasm] + H+ [periplasm] <-> L-Carnitine [cytosol] + H+ [cytosol]. L-carnitine outward transport (H+ antiport), encoded by proP [b4111].
- Deoxyguanosine [periplasm] + H+ [periplasm] -> Deoxyguanosine [cytosol] + H+ [cytosol]. deoxyguanosine transport in via proton symport (periplasm), encoded by nupG [b2964].
- Deoxyinosine [periplasm] + H+ [periplasm] -> Deoxyinosine [cytosol] + H+ [cytosol]. deoxyinosine transport in via proton symport (periplasm), encoded by nupG [b2964].
- H+ [periplasm] + Deoxyuridine [periplasm] -> Deoxyuridine [cytosol] + H+ [cytosol]. deoxyuridine transport in via proton symport (periplasm), encoded by nupC [b2393] or nupG [b2964].
- Phosphoenolpyruvate [cytosol] + D-Fructose [periplasm] -> Pyruvate [cytosol] + D-Fructose 1-phosphate [cytosol]. D-fructose transport via PEP:Pyr PTS (periplasm), encoded by ptsH [b2415] and fruA [b2167] and fruB [b2169] and ptsI [b2416].
- L-Fucose [periplasm] + H+ [periplasm] <-> L-Fucose [cytosol] + H+ [cytosol]. L-fucose transport via proton symport (periplasm), encoded by fucP [b2801].
- Fumarate [periplasm] + 2 H+ [periplasm] -> Fumarate [cytosol] + 2 H+ [cytosol]. Fumarate transport via proton symport (2 H) (periplasm), encoded by dctA [b3528].
- Fumarate [periplasm] + 3 H+ [periplasm] -> Fumarate [cytosol] + 3 H+ [cytosol]. Fumarate transport via proton symport (3 H) (periplasm), encoded by dcuA [b4138] or dcuB [b4123] or dcuC [b0621].
- Cytosine [periplasm] + H+ [periplasm] -> Cytosine [cytosol] + H+ [cytosol]. cytosine transport in via proton symport (periplasm), encoded by codB [b0336].
- Cyanate [periplasm] + H+ [periplasm] -> Cyanate [cytosol] + H+ [cytosol]. Cyanate transport via proton symport (periplasm), encoded by cynX [b0341].
- Cytidine [periplasm] + H+ [periplasm] -> Cytidine [cytosol] + H+ [cytosol]. cytidine transport in via proton symport (periplasm), encoded by nupC [b2393] or nupG [b2964].
- Cytidine [periplasm] + H+ [periplasm] <-> Cytidine [cytosol] + H+ [cytosol]. cytidine transport in via proton symport, reversible (periplasm), encoded by xapB [b2406].
- Deoxyadenosine [periplasm] + H+ [periplasm] -> Deoxyadenosine [cytosol] + H+ [cytosol]. deoxyadenosine transport in via proton symport (periplasm), encoded by nupC [b2393] or nupG [b2964].
- Deoxycytidine [periplasm] + H+ [periplasm] -> Deoxycytidine [cytosol] + H+ [cytosol]. deoxycytidine transport in via proton symport (periplasm), encoded by nupC [b2393] or nupG [b2964].
- 2-Dehydro-3-deoxy-D-gluconate [periplasm] + H+ [periplasm] <-> 2-Dehydro-3-deoxy-D-gluconate [cytosol] + H+ [cytosol]. 2-dehydro-3-deoxy-D-gluconate transport via proton symport, reversible (periplasm), encoded by kdgT [b3909].
- Cobinamide [periplasm] + H2O [cytosol] + ATP [cytosol] -> Cobinamide [cytosol] + H+ [cytosol] + ADP [cytosol] + Phosphate [cytosol]. Cobinamide transport via ABC system (uptake, periplasm) (EC 3.6.3.33), encoded by btuC [b1711] and btuF [b0158] and btuD [b1709].
- H+ [periplasm] + Butyrate (n-C4:0) [periplasm] <-> Butyrate (n-C4:0) [cytosol] + H+ [cytosol]. Butyrate transport via proton symport, reversible (periplasm), encoded by atoE [b2223].
- H2O [cytosol] + ATP [cytosol] + butanesulfonate [periplasm] -> Phosphate [cytosol] + butanesulfonate [cytosol] + H+ [cytosol] + ADP [cytosol]. butanesulfonate transport via ABC system (periplasm), encoded by (ssuC [b0934] and ssuB [b0933] and ssuA [b0936]) or (tauB [b0366] and tauA [b0365] and tauC [b0367]).
- H2O [cytosol] + ATP [cytosol] + ethanesulfonate [periplasm] -> ethanesulfonate [cytosol] + H+ [cytosol] + ADP [cytosol] + Phosphate [cytosol]. ethanesulfonate transport via ABC system (periplasm), encoded by ssuC [b0934] and ssuB [b0933] and ssuA [b0936].
- H+ [periplasm] + Enterochelin [cytosol] -> Enterochelin [periplasm] + H+ [cytosol]. enterochelin transport (secretion), encoded by entS [b0591].
- Putrescine [periplasm] + H+ [periplasm] -> Putrescine [cytosol] + H+ [cytosol]. putrescine transport in via proton symport, encoded by potE [b0692] or puuP [b1296] or plaP [b2014].
- Putrescine [periplasm] + Ornithine [cytosol] <-> Putrescine [cytosol] + Ornithine [periplasm]. putrescine/ornithine antiporter (periplasm), encoded by potE [b0692].
- H2O [cytosol] + ATP [cytosol] + Ornithine [periplasm] -> Ornithine [cytosol] + H+ [cytosol] + ADP [cytosol] + Phosphate [cytosol]. ornithine transport via ABC system (periplasm) (EC 3.6.3.21), encoded by hisM [b2307] and hisQ [b2308] and hisP [b2306] and argT [b2310].
- Ornithine [cytosol] + L-Arginine [periplasm] <-> L-Arginine [cytosol] + Ornithine [periplasm]. arginine/ornithine antiporter (periplasm), encoded by ydgI [b1605].
- Agmatine [cytosol] + L-Arginine [periplasm] <-> Agmatine [periplasm] + L-Arginine [cytosol]. Arginine/agmatine antiport (periplasm), encoded by adiC [b4115].
- L-Arginine [cytosol] + H+ [periplasm] -> H+ [cytosol] + L-Arginine [periplasm]. L-arginine transport out via proton antiport (cytoplasm to periplasm), encoded by argO [b2923].
- H2O [cytosol] + ATP [cytosol] + L-Arginine [periplasm] -> L-Arginine [cytosol] + H+ [cytosol] + ADP [cytosol] + Phosphate [cytosol]. L-arginine transport via ABC system (periplasm) (EC 3.6.3.21), encoded by (hisQ [b2308] and hisP [b2306] and argT [b2310] and hisM [b2307]) or (artP [b0864] and artJ [b0860] and artI [b0863] and artQ [b0862] and artM [b0861]).
- H2O [cytosol] + sulfoacetate [periplasm] + ATP [cytosol] -> sulfoacetate [cytosol] + H+ [cytosol] + ADP [cytosol] + Phosphate [cytosol]. sulfoacetate transport via ABC system (periplasm), encoded by ssuC [b0934] and ssuB [b0933] and ssuA [b0936].
- H2O [cytosol] + ATP [cytosol] + Protoheme [cytosol] -> H+ [cytosol] + ADP [cytosol] + Phosphate [cytosol] + Protoheme [periplasm]. protoheme transport via ABC system (periplasm) (EC 3.6.3.41), encoded by ccmD [b2198] and ccmC [b2199] and ccmE [b2197] and ccmB [b2200] and ccmA [b2201].
- H2O [cytosol] + ATP [cytosol] + L-Methionine Sulfoxide [periplasm] -> L-Methionine Sulfoxide [cytosol] + H+ [cytosol] + ADP [cytosol] + Phosphate [cytosol]. L-methionine S-oxide transport via ABC system (periplasm), no gene assigned.
- crotonobetaine [periplasm] + H+ [periplasm] <-> H+ [cytosol] + crotonobetaine [cytosol]. cronobetaine outward transport (H+ antiport), encoded by proP [b4111].
- Phenylacetaldehyde [periplasm] + H+ [periplasm] <-> H+ [cytosol] + Phenylacetaldehyde [cytosol]. phenylacetaldehyde reversible transport via proton symport (periplasm), no gene assigned.
- H+ [periplasm] + Lipoate [periplasm] -> H+ [cytosol] + Lipoate [cytosol]. Lipoate transport via proton symport (periplasm), no gene assigned.
- Sodium [periplasm] + myo-Inositol [periplasm] -> Sodium [cytosol] + myo-Inositol [cytosol]. Na+/myo-inositol symporter (periplasm), encoded by yidK [b3679].
- H2O [cytosol] + L-methionine-R-sulfoxide [periplasm] + ATP [cytosol] -> L-methionine-R-sulfoxide [cytosol] + H+ [cytosol] + ADP [cytosol] + Phosphate [cytosol]. L-methionine R-oxide transport via ABC system (periplasm), no gene assigned.
- Formaldehyde [periplasm] <-> Formaldehyde [cytosol]. formaldehyde transport via diffusion (periplasm), spontaneous (no gene).
- H2O [cytosol] + ATP [cytosol] + Isethionic acid [periplasm] -> Isethionic acid [cytosol] + H+ [cytosol] + ADP [cytosol] + Phosphate [cytosol]. isethionate transport via ABC system (periplasm), encoded by (tauA [b0365] and tauB [b0366] and tauC [b0367]) or (ssuB [b0933] and ssuC [b0934] and ssuA [b0936]).
- H2O [cytosol] + ATP [cytosol] + methanesulfonate [periplasm] -> methanesulfonate [cytosol] + H+ [cytosol] + ADP [cytosol] + Phosphate [cytosol]. methanesulfonate transport via ABC system (periplasm), encoded by ssuB [b0933] and ssuA [b0936] and ssuC [b0934].
- H+ [periplasm] + Shikimate [periplasm] -> Shikimate [cytosol] + H+ [cytosol]. shikimate transport in via proton symport (periplasm), encoded by shiA [b1981].
- H2O [cytosol] + ATP [cytosol] + coprogen [periplasm] -> coprogen [cytosol] + H+ [cytosol] + ADP [cytosol] + Phosphate [cytosol]. coprogen transport via ABC system (periplasm), encoded by fhuC [b0151] and fhuB [b0153] and fhuD [b0152].
- L-Idonate [periplasm] + H+ [periplasm] <-> L-Idonate [cytosol] + H+ [cytosol]. L-idonate transport via proton symport, reversible (periplasm) (EC 3.6.3), encoded by idnT [b4265].
- L-Lyxose [periplasm] + H+ [periplasm] -> H+ [cytosol] + L-Lyxose [cytosol]. L-Lyxose transport via proton symport (periplasm), encoded by rhaT [b3907].
- H+ [periplasm] + L-Lactate [periplasm] <-> L-Lactate [cytosol] + H+ [cytosol]. L-lactate reversible transport via proton symport (periplasm), encoded by lldP [b3603] or glcA [b2975].
- H2O [cytosol] + ATP [cytosol] + Maltose [periplasm] -> H+ [cytosol] + ADP [cytosol] + Maltose [cytosol] + Phosphate [cytosol]. maltose transport via ABC system (periplasm) (EC 3.6.3.19), encoded by malF [b4033] and malK [b4035] and malG [b4032] and malE [b4034].
- H2O [cytosol] + ATP [cytosol] + Maltohexaose [periplasm] -> Maltohexaose [cytosol] + H+ [cytosol] + ADP [cytosol] + Phosphate [cytosol]. maltohexaose transport via ABC system (periplasm), encoded by malE [b4034] and malG [b4032] and malF [b4033] and malK [b4035].
- H2O [cytosol] + ATP [cytosol] + Maltopentaose [periplasm] -> H+ [cytosol] + ADP [cytosol] + Maltopentaose [cytosol] + Phosphate [cytosol]. maltopentaose transport via ABC system (periplasm), encoded by malK [b4035] and malG [b4032] and malF [b4033] and malE [b4034].
- H2O [cytosol] + ATP [cytosol] + Maltotriose [periplasm] -> H+ [cytosol] + ADP [cytosol] + Phosphate [cytosol] + Maltotriose [cytosol]. Maltotriose transport via ABC system (periplasm) (EC 3.6.3), encoded by malE [b4034] and malK [b4035] and malF [b4033] and malG [b4032].
- H2O [cytosol] + ATP [cytosol] + Maltotetraose [periplasm] -> Maltotetraose [cytosol] + H+ [cytosol] + ADP [cytosol] + Phosphate [cytosol]. maltotetraose transport via ABC system (periplasm) (EC 3.6.3), encoded by malF [b4033] and malG [b4032] and malE [b4034] and malK [b4035].
- D-Mannose 6-phosphate [periplasm] + 2 Phosphate [cytosol] -> 2 Phosphate [periplasm] + D-Mannose 6-phosphate [cytosol]. Mannose-6-phosphate transport via phosphate antiport (periplasm), encoded by uhpT [b3666].
- Phosphoenolpyruvate [cytosol] + 2(alpha-D-Mannosyl)-D-glycerate [periplasm] -> 2(alpha-D-Mannosyl-6-phosphate)-D-glycerate [cytosol] + Pyruvate [cytosol]. 2-O-alpha-mannosyl-D-glycerate transport via PEP:Pyr PTS (periplasm), encoded by ptsH [b2415] and mngA [b0731] and ptsI [b2416].
- L-Rhamnose [periplasm] + H+ [periplasm] -> L-Rhamnose [cytosol] + H+ [cytosol]. L-rhamnose transport via proton symport (periplasm), encoded by rhaT [b3907].
- Phosphoenolpyruvate [cytosol] + D-Mannitol [periplasm] -> Pyruvate [cytosol] + D-Mannitol 1-phosphate [cytosol]. mannitol transport via PEP:Pyr PTS (periplasm), encoded by (ptsH [b2415] and mtlA [b3599] and ptsI [b2416]) or (ptsH [b2415] and cmtB [b2934] and cmtA [b2933] and ptsI [b2416]) or (ptsH [b2415] and srlB [b2704] and srlA [b2702] and srlE [b2703] and ptsI [b2416]).
- NMN [periplasm] -> NMN [cytosol]. NMN permease (periplasm), encoded by pnuC [b0751].
- Sodium [periplasm] + (R)-Pantothenate [periplasm] -> Sodium [cytosol] + (R)-Pantothenate [cytosol]. Pantothenate sodium symporter (periplasm), encoded by panF [b3258].
- H2O [cytosol] + ATP [cytosol] + D-Methionine [periplasm] -> H+ [cytosol] + ADP [cytosol] + Phosphate [cytosol] + D-Methionine [cytosol]. D-methionine transport via ABC system (periplasm), encoded by metI [b0198] and metN [b0199] and metQ [b0197].
- H2O [cytosol] + ATP [cytosol] + L-Proline [periplasm] -> L-Proline [cytosol] + H+ [cytosol] + ADP [cytosol] + Phosphate [cytosol]. L-proline transport via ABC system (periplasm), encoded by proV [b2677] and proW [b2678] and proX [b2679].
- L-Proline [periplasm] + H+ [periplasm] <-> L-Proline [cytosol] + H+ [cytosol]. L-proline reversible transport via proton symport (periplasm), encoded by proP [b4111] or proY [b0402].
- L-Proline [periplasm] + Sodium [periplasm] -> Sodium [cytosol] + L-Proline [cytosol]. Na+/Proline-L symporter (periplasm), encoded by putP [b1015].
- H2O [cytosol] + ATP [cytosol] + Putrescine [periplasm] -> H+ [cytosol] + ADP [cytosol] + Putrescine [cytosol] + Phosphate [cytosol]. putrescine transport via ABC system (periplasm) (EC 3.6.3.31), encoded by (potF [b0854] and potG [b0855] and potI [b0857] and potH [b0856]) or (ydcS [b1440] and ydcU [b1442] and ydcT [b1441] and ydcV [b1443]) or (potB [b1125] and potA [b1126] and potC [b1124] and potD [b1123]).
- H2O [cytosol] + ATP [cytosol] + Adenosylcobalamin [periplasm] -> Adenosylcobalamin [cytosol] + H+ [cytosol] + ADP [cytosol] + Phosphate [cytosol]. Adenosylcobalamin transport via ABC system (periplasm), encoded by btuD [b1709] and btuF [b0158] and btuC [b1711].
- H2O [cytosol] + ATP [cytosol] + L-Carnitine [periplasm] -> L-Carnitine [cytosol] + H+ [cytosol] + ADP [cytosol] + Phosphate [cytosol]. L-carnitine transport via ABC system (periplasm), encoded by proX [b2679] and proV [b2677] and proW [b2678].
- H2O [cytosol] + ATP [cytosol] + crotonobetaine [periplasm] -> H+ [cytosol] + ADP [cytosol] + Phosphate [cytosol] + crotonobetaine [cytosol]. crotonobetaine transport via ABC system (periplasm), encoded by proW [b2678] and proV [b2677] and proX [b2679].
- H2O [cytosol] + ATP [cytosol] + D-Ribose [periplasm] -> H+ [cytosol] + ADP [cytosol] + Phosphate [cytosol] + D-Ribose [cytosol]. D-ribose transport via ABC system (periplasm) (EC 3.6.3.17), encoded by (ytfT [b4230] and ytfQ [b4227] and ytfR [b4485] and yjfF [b4231]) or (rbsC [b3750] and rbsB [b3751] and rbsA [b3749] and rbsD [b3748]) or (alsB [b4088] and alsC [b4086] and alsA [b4087]).
- H+ [periplasm] + S-Methyl-L-methionine [periplasm] -> S-Methyl-L-methionine [cytosol] + H+ [cytosol]. S-methylmethionine permease (periplasm), encoded by mmuP [b0260].
- H2O [cytosol] + ATP [cytosol] + L-Glutamine [periplasm] -> H+ [cytosol] + ADP [cytosol] + Phosphate [cytosol] + L-Glutamine [cytosol]. L-glutamine transport via ABC system (periplasm) (EC 3.6.3.21), encoded by glnH [b0811] and glnQ [b0809] and glnP [b0810].
- H2O [cytosol] + ATP [cytosol] + L-Glutamate [periplasm] -> L-Glutamate [cytosol] + H+ [cytosol] + ADP [cytosol] + Phosphate [cytosol]. L-glutamate transport via ABC system (periplasm) (EC 3.6.3.21), encoded by gltK [b0653] and gltI [b0655] and gltJ [b0654] and gltL [b0652].
- L-Glutamate [periplasm] + 4-Aminobutanoate [cytosol] <-> L-Glutamate [cytosol] + 4-Aminobutanoate [periplasm]. 4-aminobutyrate/glutamate antiport (periplasm), encoded by gadC [b1492].

Subsystem: Transport, Inner Membrane